# Metabolic pathways - Burkholderia mallei SAVP1 (part 2 of 9)
KEGG pathway bmv01100
Organism: Burkholderia mallei SAVP1 (Prokaryotes > Bacteria > Betaproteobacteria > Burkholderia)
Genes are placed on KEGG's reference pathway by orthology. The organism may not use every step.

[Valine/isoleucine biosynthesis, pyruvate => valine / 2-oxobutanoate => isoleucine (module M00019, complete in this genome)]
9. (R)-2,3-Dihydroxy-3-methylpentanoate <=> (S)-3-Methyl-2-oxopentanoic acid. (R)-2,3-Dihydroxy-3-methylpentanoate <=> (S)-3-Methyl-2-oxopentanoic acid + H2O (R05070, EC 4.2.1.9). Catalysed by dihydroxy-acid dehydratase: ilvD.
10. (S)-3-Methyl-2-oxopentanoic acid <=> L-Isoleucine. L-Isoleucine + 2-Oxoglutarate <=> (S)-3-Methyl-2-oxopentanoic acid + L-Glutamate (R02199, EC 2.6.1.42). Catalysed by branched-chain amino acid aminotransferase: ilvE.

[Heme biosynthesis, plants and bacteria, glutamate => heme (module M00121, complete in this genome)]
1. L-Glutamate <=> L-Glutamyl-tRNA(Glu). tRNA(Glu) + L-Glutamate + ATP <=> L-Glutamyl-tRNA(Glu) + Diphosphate + AMP (R05578, EC 6.1.1.17). Catalysed by glutamyl-tRNA synthetase: gltX (BMASAVP1_A2103).
2. L-Glutamyl-tRNA(Glu) <=> (S)-4-Amino-5-oxopentanoate. L-Glutamyl-tRNA(Glu) + NADPH + H+ <=> (S)-4-Amino-5-oxopentanoate + tRNA(Glu) + NADP+ (R04109, EC 1.2.1.70). Catalysed by glutamyl-tRNA reductase: hemA (BMASAVP1_0675).
3. (S)-4-Amino-5-oxopentanoate <=> 5-Aminolevulinate. 5-Aminolevulinate <=> (S)-4-Amino-5-oxopentanoate (R02272, EC 5.4.3.8). Catalysed by glutamate-1-semialdehyde 2,1-aminomutase: BMASAVP1_0985, hemL (BMASAVP1_A0768).
4. 5-Aminolevulinate <=> Porphobilinogen. 2 5-Aminolevulinate <=> Porphobilinogen + 2 H2O (R00036, EC 4.2.1.24). Catalysed by porphobilinogen synthase: hemB (BMASAVP1_A3139).
5. Porphobilinogen <=> Hydroxymethylbilane. 4 Porphobilinogen + H2O <=> Hydroxymethylbilane + 4 Ammonia (R00084, EC 2.5.1.61). Catalysed by hydroxymethylbilane synthase: hemC (BMASAVP1_A2284).
6. Hydroxymethylbilane <=> Uroporphyrinogen III. Hydroxymethylbilane <=> Uroporphyrinogen III + H2O (R03165, EC 4.2.1.75). Catalysed by uroporphyrinogen III methyltransferase / synthase: BMASAVP1_A2283.
7. Uroporphyrinogen III <=> Coproporphyrinogen III. Uroporphyrinogen III <=> Coproporphyrinogen III + 4 CO2 (R03197, EC 4.1.1.37). Catalysed by uroporphyrinogen decarboxylase: hemE (BMASAVP1_A3349).
8. Coproporphyrinogen III <=> Protoporphyrinogen IX. Coproporphyrinogen III + Oxygen <=> Protoporphyrinogen IX + 2 CO2 + 2 H2O (R03220, EC 1.3.3.3). Catalysed by coproporphyrinogen III oxidase: hemF (BMASAVP1_A1073). Alternatively: Coproporphyrinogen III + 2 S-Adenosyl-L-methionine <=> Protoporphyrinogen IX + 2 CO2 + 2 L-Methionine + 2 5'-Deoxyadenosine (R06895, EC 1.3.98.3). Catalysed by oxygen-independent coproporphyrinogen III oxidase: hemN-2 (BMASAVP1_A0738), hemN-1 (BMASAVP1_A2394).
9. Protoporphyrinogen IX <=> Protoporphyrin. Protoporphyrinogen IX + 3 Acceptor <=> Protoporphyrin + 3 Reduced acceptor (R12605, EC 1.3.99.-). Catalysed by protoporphyrinogen IX oxidase: BMASAVP1_A0366.
10. Protoporphyrin <=> Heme. Protoporphyrin + Fe2+ <=> Heme + 2 H+ (R00310, EC 4.98.1.1). Catalysed by protoporphyrin/coproporphyrin ferrochelatase: hemH (BMASAVP1_A0495).

[Glycolysis (Embden-Meyerhof pathway), glucose => pyruvate (module M00001, complete in this genome)]
1. alpha-D-Glucose <=> alpha-D-Glucose 6-phosphate. ATP + alpha-D-Glucose <=> ADP + alpha-D-Glucose 6-phosphate (R01786, EC 2.7.1.2). Catalysed by glucokinase: BMASAVP1_A0778.
2. alpha-D-Glucose 6-phosphate <=> D-Fructose 6-phosphate (R13199, EC 5.3.1.9). Catalysed by glucose-6-phosphate isomerase: pgi (BMASAVP1_A1942).
3. D-Fructose 6-phosphate <=> D-Fructose 1,6-bisphosphate. ATP + D-Fructose 6-phosphate <=> ADP + D-Fructose 1,6-bisphosphate (R00756, EC 2.7.1.11). Catalysed by 6-phosphofructokinase 2: pfk (BMASAVP1_1282).
4. D-Fructose 1,6-bisphosphate <=> Glycerone phosphate + D-Glyceraldehyde 3-phosphate (R01068, EC 4.1.2.13). Catalysed by fructose-bisphosphate aldolase, class II: cbbA (BMASAVP1_A0594).
5. Glycerone phosphate <=> D-Glyceraldehyde 3-phosphate. D-Glyceraldehyde 3-phosphate <=> Glycerone phosphate (R01015, EC 5.3.1.1). Catalysed by triosephosphate isomerase (TIM): tpiA (BMASAVP1_A1127).
6. D-Glyceraldehyde 3-phosphate <=> 3-Phospho-D-glyceroyl phosphate. D-Glyceraldehyde 3-phosphate + Orthophosphate + NAD+ <=> 3-Phospho-D-glyceroyl phosphate + NADH + H+ (R01061, EC 1.2.1.12). Catalysed by glyceraldehyde 3-phosphate dehydrogenase (phosphorylating): gap (BMASAVP1_A0388).
7. 3-Phospho-D-glyceroyl phosphate <=> 3-Phospho-D-glycerate. ATP + 3-Phospho-D-glycerate <=> ADP + 3-Phospho-D-glyceroyl phosphate (R01512, EC 2.7.2.3). Catalysed by phosphoglycerate kinase: pgk (BMASAVP1_A0591).
8. 3-Phospho-D-glycerate <=> 2-Phospho-D-glycerate. 2-Phospho-D-glycerate <=> 3-Phospho-D-glycerate (R01518, EC 5.4.2.11). Catalysed by 2,3-bisphosphoglycerate-dependent phosphoglycerate mutase: gpmA (BMASAVP1_A0181); 2,3-bisphosphoglycerate-dependent phosphoglycerate mutase: BMASAVP1_A0263.
9. 2-Phospho-D-glycerate <=> Phosphoenolpyruvate. 2-Phospho-D-glycerate <=> Phosphoenolpyruvate + H2O (R00658, EC 4.2.1.11). Catalysed by enolase 1/2/3: eno (BMASAVP1_A2193).
10. Phosphoenolpyruvate <=> Pyruvate. ATP + Pyruvate <=> ADP + Phosphoenolpyruvate (R00200, EC 2.7.1.40). Catalysed by pyruvate kinase: pyk (BMASAVP1_A0593).

[Lysine biosynthesis, succinyl-DAP pathway, aspartate => lysine (module M00016, complete in this genome)]
1. L-Aspartate <=> 4-Phospho-L-aspartate. ATP + L-Aspartate <=> ADP + 4-Phospho-L-aspartate (R00480, EC 2.7.2.4). Catalysed by aspartate kinase: BMASAVP1_A2154.
2. 4-Phospho-L-aspartate <=> L-Aspartate 4-semialdehyde. L-Aspartate 4-semialdehyde + Orthophosphate + NADP+ <=> 4-Phospho-L-aspartate + NADPH + H+ (R02291, EC 1.2.1.11). Catalysed by aspartate-semialdehyde dehydrogenase: asd (BMASAVP1_1645).
3. L-Aspartate 4-semialdehyde <=> (2S,4S)-4-Hydroxy-2,3,4,5-tetrahydrodipicolinate. L-Aspartate 4-semialdehyde + Pyruvate <=> (2S,4S)-4-Hydroxy-2,3,4,5-tetrahydrodipicolinate + H2O (R10147, EC 4.3.3.7). Catalysed by 4-hydroxy-tetrahydrodipicolinate synthase: BMASAVP1_A0956, dapA (BMASAVP1_A2180).
4. (2S,4S)-4-Hydroxy-2,3,4,5-tetrahydrodipicolinate <=> 2,3,4,5-Tetrahydrodipicolinate. 2,3,4,5-Tetrahydrodipicolinate + NAD+ + H2O <=> (2S,4S)-4-Hydroxy-2,3,4,5-tetrahydrodipicolinate + NADH + H+ (R04198, EC 1.17.1.8). Catalysed by 4-hydroxy-tetrahydrodipicolinate reductase: dapB (BMASAVP1_A0373). Alternatively: 2,3,4,5-Tetrahydrodipicolinate + NADP+ + H2O <=> (2S,4S)-4-Hydroxy-2,3,4,5-tetrahydrodipicolinate + NADPH + H+ (R04199, EC 1.17.1.8). Catalysed by 4-hydroxy-tetrahydrodipicolinate reductase: dapB.
5. 2,3,4,5-Tetrahydrodipicolinate <=> N-Succinyl-2-L-amino-6-oxoheptanedioate. Succinyl-CoA + 2,3,4,5-Tetrahydrodipicolinate + H2O <=> CoA + N-Succinyl-2-L-amino-6-oxoheptanedioate (R04365, EC 2.3.1.117). Catalysed by 2,3,4,5-tetrahydropyridine-2,6-dicarboxylate N-succinyltransferase: dapD (BMASAVP1_A2069).
6. N-Succinyl-2-L-amino-6-oxoheptanedioate <=> N-Succinyl-LL-2,6-diaminoheptanedioate. N-Succinyl-LL-2,6-diaminoheptanedioate + 2-Oxoglutarate <=> N-Succinyl-2-L-amino-6-oxoheptanedioate + L-Glutamate (R04475, EC 2.6.1.17). Catalysed by acetylornithine/N-succinyldiaminopimelate aminotransferase: argD (BMASAVP1_A0946); N-succinyldiaminopimelate aminotransferase: BMASAVP1_A2068.
7. N-Succinyl-LL-2,6-diaminoheptanedioate <=> LL-2,6-Diaminoheptanedioate. N-Succinyl-LL-2,6-diaminoheptanedioate + H2O <=> Succinate + LL-2,6-Diaminoheptanedioate (R02734, EC 3.5.1.18). Catalysed by succinyl-diaminopimelate desuccinylase: dapE (BMASAVP1_A2071).
8. LL-2,6-Diaminoheptanedioate <=> meso-2,6-Diaminoheptanedioate (R02735, EC 5.1.1.7). Catalysed by diaminopimelate epimerase: dapF (BMASAVP1_A2922).
9. meso-2,6-Diaminoheptanedioate <=> L-Lysine. meso-2,6-Diaminoheptanedioate <=> L-Lysine + CO2 (R00451, EC 4.1.1.20). Catalysed by diaminopimelate decarboxylase: BMASAVP1_A0129, lysA (BMASAVP1_A3197).

[Cobalamin biosynthesis, cobyrinate a,c-diamide => cobalamin (module M00122, complete in this genome)]
1. Cob(II)yrinate a,c diamide <=> Adenosyl cobyrinate a,c diamide. 2 ATP + 2 Cob(II)yrinate a,c diamide + [Reduced NADPH---hemoprotein reductase] <=> 2 Triphosphate + 2 Adenosyl cobyrinate a,c diamide + [Oxidized NADPH---hemoprotein reductase] (R12184, EC 2.5.1.17). Catalysed by cob(I)alamin adenosyltransferase: BMASAVP1_A0333; cob(I)alamin adenosyltransferase: cobO (BMASAVP1_A1619).
2. Adenosyl cobyrinate a,c diamide <=> Adenosyl cobyrinate hexaamide. Adenosyl cobyrinate a,c diamide + 4 L-Glutamine + 4 ATP + 4 H2O <=> Adenosyl cobyrinate hexaamide + 4 L-Glutamate + 4 Orthophosphate + 4 ADP (R05225, EC 6.3.5.10). Catalysed by adenosylcobyric acid synthase: cobQ (BMASAVP1_A2316).
3. Adenosyl cobyrinate hexaamide <=> Adenosyl cobinamide. ATP + Adenosyl cobyrinate hexaamide + (R)-1-Aminopropan-2-ol <=> ADP + Orthophosphate + Adenosyl cobinamide (R07302, EC 6.3.1.10). Catalysed by cobalamin biosynthesis protein CobC: cobC (BMASAVP1_A2319); adenosylcobinamide-phosphate synthase: cobD (BMASAVP1_A2318), BMASAVP1_A2539.
4. Adenosyl cobinamide <=> Adenosyl cobinamide phosphate. Adenosyl cobinamide + ATP <=> Adenosyl cobinamide phosphate + ADP (R05221, EC 2.7.1.156). Catalysed by adenosylcobinamide kinase / adenosylcobinamide-phosphate guanylyltransferase: cobU (BMASAVP1_A2317). Alternatively: Adenosyl cobinamide + GTP <=> Adenosyl cobinamide phosphate + GDP (R06558, EC 2.7.1.156). Catalysed by adenosylcobinamide kinase / adenosylcobinamide-phosphate guanylyltransferase: cobU.
Alternative to steps 3-4: Adenosyl cobyrinate hexaamide <=> Adenosyl cobinamide phosphate. Adenosyl cobyrinate hexaamide + D-1-Aminopropan-2-ol O-phosphate + ATP <=> Adenosyl cobinamide phosphate + ADP + Orthophosphate (R06529, EC 6.3.1.10). Catalysed by cobalamin biosynthesis protein CobC: cobC; adenosylcobinamide-phosphate synthase: cobD, BMASAVP1_A2539.
5. Adenosyl cobinamide phosphate <=> Adenosine-GDP-cobinamide. Adenosyl cobinamide phosphate + GTP <=> Adenosine-GDP-cobinamide + Diphosphate (R05222, EC 2.7.7.62). Catalysed by adenosylcobinamide kinase / adenosylcobinamide-phosphate guanylyltransferase: cobU.
6. New starting compound: Dimethylbenzimidazole <=> N1-(5-Phospho-alpha-D-ribosyl)-5,6-dimethylbenzimidazole. Nicotinate D-ribonucleotide + Dimethylbenzimidazole <=> Nicotinate + N1-(5-Phospho-alpha-D-ribosyl)-5,6-dimethylbenzimidazole + H+ (R04148, EC 2.4.2.21). Catalysed by nicotinate-nucleotide--dimethylbenzimidazole phosphoribosyltransferase: cobT (BMASAVP1_A2324).
7. N1-(5-Phospho-alpha-D-ribosyl)-5,6-dimethylbenzimidazole <=> alpha-Ribazole. N1-(5-Phospho-alpha-D-ribosyl)-5,6-dimethylbenzimidazole + H2O <=> alpha-Ribazole + Orthophosphate (R04594, EC 3.1.3.73). Catalysed by alpha-ribazole phosphatase: BMASAVP1_A2322.
8. Adenosine-GDP-cobinamide + alpha-Ribazole <=> Cobamide coenzyme. Cobamide coenzyme + GMP <=> Adenosine-GDP-cobinamide + alpha-Ribazole (R05223, EC 2.7.8.26). Catalysed by adenosylcobinamide-GDP ribazoletransferase: cobS (BMASAVP1_A2323).

[Histidine biosynthesis, PRPP => histidine (module M00026, complete in this genome)]
1. 5-Phospho-alpha-D-ribose 1-diphosphate <=> 1-(5-Phospho-D-ribosyl)-ATP. 1-(5-Phospho-D-ribosyl)-ATP + Diphosphate <=> ATP + 5-Phospho-alpha-D-ribose 1-diphosphate (R01071, EC 2.4.2.17). Catalysed by ATP phosphoribosyltransferase: hisG (BMASAVP1_A3238); ATP phosphoribosyltransferase regulatory subunit: hisZ (BMASAVP1_A1824).
2. 1-(5-Phospho-D-ribosyl)-ATP <=> Phosphoribosyl-AMP. 1-(5-Phospho-D-ribosyl)-ATP + H2O <=> Phosphoribosyl-AMP + Diphosphate (R04035, EC 3.6.1.31). Catalysed by phosphoribosyl-ATP pyrophosphohydrolase: hisE (BMASAVP1_A3247).
3. Phosphoribosyl-AMP <=> 5-(5-Phospho-D-ribosylaminoformimino)-1-(5-phosphoribosyl)-imidazole-4-carboxamide. Phosphoribosyl-AMP + H2O <=> 5-(5-Phospho-D-ribosylaminoformimino)-1-(5-phosphoribosyl)-imidazole-4-carboxamide (R04037, EC 3.5.4.19). Catalysed by phosphoribosyl-AMP cyclohydrolase: hisI (BMASAVP1_A3246).
4. 5-(5-Phospho-D-ribosylaminoformimino)-1-(5-phosphoribosyl)-imidazole-4-carboxamide <=> N-(5'-Phospho-D-1'-ribulosylformimino)-5-amino-1-(5''-phospho-D-ribosyl)-4-imidazolecarboxamide (R04640, EC 5.3.1.16). Catalysed by phosphoribosylformimino-5-aminoimidazole carboxamide ribotide isomerase: hisA (BMASAVP1_A3244).
5. N-(5'-Phospho-D-1'-ribulosylformimino)-5-amino-1-(5''-phospho-D-ribosyl)-4-imidazolecarboxamide <=> D-erythro-1-(Imidazol-4-yl)glycerol 3-phosphate. N-(5'-Phospho-D-1'-ribulosylformimino)-5-amino-1-(5''-phospho-D-ribosyl)-4-imidazolecarboxamide + L-Glutamine <=> D-erythro-1-(Imidazol-4-yl)glycerol 3-phosphate + 1-(5'-Phosphoribosyl)-5-amino-4-imidazolecarboxamide + L-Glutamate (R04558, EC 4.3.2.10). Catalysed by imidazole glycerol-phosphate synthase subunit HisF: hisF (BMASAVP1_A3245); imidazole glycerol-phosphate synthase subunit HisH: hisH (BMASAVP1_A3243).
6. D-erythro-1-(Imidazol-4-yl)glycerol 3-phosphate <=> 3-(Imidazol-4-yl)-2-oxopropyl phosphate. D-erythro-1-(Imidazol-4-yl)glycerol 3-phosphate <=> 3-(Imidazol-4-yl)-2-oxopropyl phosphate + H2O (R03457, EC 4.2.1.19). Catalysed by imidazoleglycerol-phosphate dehydratase: hisB (BMASAVP1_A3241).
7. 3-(Imidazol-4-yl)-2-oxopropyl phosphate <=> L-Histidinol phosphate. L-Histidinol phosphate + 2-Oxoglutarate <=> 3-(Imidazol-4-yl)-2-oxopropyl phosphate + L-Glutamate (R03243, EC 2.6.1.9). Catalysed by histidinol-phosphate aminotransferase: hisC-2 (BMASAVP1_A0091), BMASAVP1_A1561, hisC-1 (BMASAVP1_A3240).
8. L-Histidinol phosphate <=> L-Histidinol. Reaction R03013. No gene is listed for this step.
9. L-Histidinol <=> L-Histidinal. L-Histidinol + NAD+ <=> L-Histidinal + NADH + H+ (R03012, EC 1.1.1.23). Catalysed by histidinol dehydrogenase: hisD (BMASAVP1_A3239).
10. L-Histidinal <=> L-Histidine. L-Histidinal + H2O + NAD+ <=> L-Histidine + NADH + H+ (R01163, EC 1.1.1.23). Catalysed by histidinol dehydrogenase: hisD.

[Gluconeogenesis, oxaloacetate => fructose-6P (module M00003, complete in this genome)]
1. Oxaloacetate <=> Phosphoenolpyruvate. GTP + Oxaloacetate <=> GDP + Phosphoenolpyruvate + CO2 (R00431, EC 4.1.1.32). Catalysed by phosphoenolpyruvate carboxykinase (GTP): pckG (BMASAVP1_A1250). Alternatively: ITP + Oxaloacetate <=> IDP + Phosphoenolpyruvate + CO2 (R00726, EC 4.1.1.32). Catalysed by phosphoenolpyruvate carboxykinase (GTP): pckG.
2. Phosphoenolpyruvate <=> 2-Phospho-D-glycerate. Reaction R00658 (eno), as in step 9 of module M00001.
3. 2-Phospho-D-glycerate <=> 3-Phospho-D-glycerate. Reaction R01518 (gpmA, BMASAVP1_A0263), as in step 8 of module M00001.
4. 3-Phospho-D-glycerate <=> 3-Phospho-D-glyceroyl phosphate. Reaction R01512 (pgk), as in step 7 of module M00001.
5. 3-Phospho-D-glyceroyl phosphate <=> D-Glyceraldehyde 3-phosphate. Reaction R01061 (gap), as in step 6 of module M00001.
6. D-Glyceraldehyde 3-phosphate <=> Glycerone phosphate. Reaction R01015 (tpiA), as in step 5 of module M00001.
7. Glycerone phosphate + D-Glyceraldehyde 3-phosphate <=> D-Fructose 1,6-bisphosphate. Reaction R01068 (cbbA), as in step 4 of module M00001.
8. D-Fructose 1,6-bisphosphate <=> D-Fructose 6-phosphate. D-Fructose 1,6-bisphosphate + H2O <=> D-Fructose 6-phosphate + Orthophosphate (R00762, EC 3.1.3.11). Catalysed by fructose-1,6-bisphosphatase I: fbp (BMASAVP1_A2618).

[Ubiquinone biosynthesis, prokaryotes, chorismate (+ polyprenyl-PP) => ubiquinol (module M00117, complete in this genome)]
1. Chorismate <=> 4-Hydroxybenzoate. 4-Hydroxybenzoate + Pyruvate <=> Chorismate (R01302, EC 4.1.3.40). Catalysed by chorismate lyase: BMASAVP1_1583, BMASAVP1_A1006.
2. 4-Hydroxybenzoate + all-trans-Polyprenyl diphosphate <=> 4-Hydroxy-3-polyprenylbenzoate. all-trans-Polyprenyl diphosphate + 4-Hydroxybenzoate <=> 4-Hydroxy-3-polyprenylbenzoate + Diphosphate (R05000, EC 2.5.1.39). Catalysed by 4-hydroxybenzoate polyprenyltransferase: ubiA (BMASAVP1_A0312).
3. 4-Hydroxy-3-polyprenylbenzoate <=> 2-Polyprenylphenol. 2-Polyprenylphenol + CO2 <=> 4-Hydroxy-3-polyprenylbenzoate (R04985, EC 4.1.1.98). Catalysed by 4-hydroxy-3-polyprenylbenzoate decarboxylase: ubiD (BMASAVP1_A0758); flavin prenyltransferase: ubiX (BMASAVP1_0679).
4. 2-Polyprenylphenol <=> 2-Polyprenyl-6-hydroxyphenol. 2-Polyprenylphenol + NADPH + H+ + Oxygen <=> 2-Polyprenyl-6-hydroxyphenol + NADP+ + H2O (R08768, EC 1.14.13.240). Catalysed by 2-polyprenylphenol 6-hydroxylase: BMASAVP1_0653.
5. 2-Polyprenyl-6-hydroxyphenol <=> 2-Polyprenyl-6-methoxyphenol. 2-Polyprenyl-6-hydroxyphenol + S-Adenosyl-L-methionine <=> 2-Polyprenyl-6-methoxyphenol + S-Adenosyl-L-homocysteine (R08769, EC 2.1.1.222). Catalysed by 2-polyprenyl-6-hydroxyphenyl methylase / 3-demethylubiquinone-9 3-methyltransferase: ubiG (BMASAVP1_A2582).
6. 2-Polyprenyl-6-methoxyphenol <=> 2-Methoxy-6-all-trans-polyprenyl-1,4-benzoquinol. 2-Polyprenyl-6-methoxyphenol + Oxygen <=> 2-Methoxy-6-all-trans-polyprenyl-1,4-benzoquinol + H2O (R12658, EC 1.14.13.-). Catalysed by 2-octaprenyl-6-methoxyphenol hydroxylase: ubiH (BMASAVP1_A0273).
7. 2-Methoxy-6-all-trans-polyprenyl-1,4-benzoquinol <=> 5-Methoxy-2-methyl-3-(all-trans-polyprenyl)benzene-1,4-diol. S-Adenosyl-L-methionine + 2-Methoxy-6-all-trans-polyprenyl-1,4-benzoquinol <=> S-Adenosyl-L-homocysteine + 5-Methoxy-2-methyl-3-(all-trans-polyprenyl)benzene-1,4-diol (R09737, EC 2.1.1.201). Catalysed by demethylmenaquinone methyltransferase / 2-methoxy-6-polyprenyl-1,4-benzoquinol methylase: ubiE (BMASAVP1_A2760).
8. 5-Methoxy-2-methyl-3-(all-trans-polyprenyl)benzene-1,4-diol <=> 3-Demethylubiquinol. 5-Methoxy-2-methyl-3-(all-trans-polyprenyl)benzene-1,4-diol + Reduced acceptor + Oxygen <=> 3-Demethylubiquinol + Acceptor + H2O (R12067, EC 1.14.99.60). Catalysed by 3-demethoxyubiquinol 3-hydroxylase: BMASAVP1_A0482.
9. 3-Demethylubiquinol <=> Ubiquinol. S-Adenosyl-L-methionine + 3-Demethylubiquinol <=> S-Adenosyl-L-homocysteine + Ubiquinol (R12657, EC 2.1.1.64). Catalysed by 2-polyprenyl-6-hydroxyphenyl methylase / 3-demethylubiquinone-9 3-methyltransferase: ubiG.

[Methylcitrate cycle (module M00982, complete in this genome)]
1. Oxaloacetate + Propanoyl-CoA <=> 2-Methylcitrate. 2-Methylcitrate + CoA <=> Propanoyl-CoA + Oxaloacetate + H2O (R00931, EC 2.3.3.5). Catalysed by 2-methylcitrate synthase: BMASAVP1_0878.
2. 2-Methylcitrate <=> 2-Methyl-trans-aconitate. 2-Methylcitrate <=> 2-Methyl-trans-aconitate + H2O (R11263, EC 4.2.1.117). Catalysed by 2-methylcitrate dehydratase (2-methyl-trans-aconitate forming): acnM (BMASAVP1_0877).
3. 2-Methyl-trans-aconitate <=> (Z)-But-2-ene-1,2,3-tricarboxylate (R11264, EC 5.3.3.-). Catalysed by 2-methylaconitate isomerase: BMASAVP1_0876.
Alternative to steps 2-3: 2-Methylcitrate <=> (Z)-But-2-ene-1,2,3-tricarboxylate. 2-Methylcitrate <=> (Z)-But-2-ene-1,2,3-tricarboxylate + H2O (R04424, EC 4.2.1.79). Catalysed by 2-methylcitrate dehydratase: BMASAVP1_0970, prpD (BMASAVP1_1616).
4. (Z)-But-2-ene-1,2,3-tricarboxylate <=> (2S,3R)-3-Hydroxybutane-1,2,3-tricarboxylate. (2S,3R)-3-Hydroxybutane-1,2,3-tricarboxylate <=> (Z)-But-2-ene-1,2,3-tricarboxylate + H2O (R04425, EC 4.2.1.99). Catalysed by aconitate hydratase A / 2-methylisocitrate dehydratase: acnA.
5. (2S,3R)-3-Hydroxybutane-1,2,3-tricarboxylate <=> Succinate. (2S,3R)-3-Hydroxybutane-1,2,3-tricarboxylate <=> Pyruvate + Succinate (R00409, EC 4.1.3.30). Catalysed by isocitrate/methylisocitrate lyase: aceA (BMASAVP1_A2088); methylisocitrate lyase: prpB (BMASAVP1_0879).
6. Succinate <=> Fumarate. Reaction R02164 (sdhA, sdhB-2, sdhB, sdhC, sdhD), as in step 8 of module M00009.
7. Fumarate <=> (S)-Malate. Reaction R01082 (BMASAVP1_0793, fumC), as in step 9 of module M00009.
8. (S)-Malate <=> Oxaloacetate. Reaction R00342 (mdh), as in step 10 of module M00009.

[Deoxyribonucleotide biosynthesis, ADP/GDP/CDP/UDP => dATP/dGTP/dCTP/dUTP (module M00053, complete in this genome)]
1. ADP <=> dADP. dADP + Thioredoxin disulfide + H2O <=> Thioredoxin + ADP (R02017, EC 1.17.4.1). Catalysed by ribonucleoside-diphosphate reductase alpha chain: BMASAVP1_1051, nrdA (BMASAVP1_A0431); ribonucleoside-diphosphate reductase beta chain: nrdB (BMASAVP1_A0430).
2. dADP <=> dATP. ATP + dADP <=> ADP + dATP (R01137, EC 2.7.4.6). Catalysed by nucleoside-diphosphate kinase: ndk (BMASAVP1_A1838).
3. New starting compound: GDP <=> dGDP. dGDP + Thioredoxin disulfide + H2O <=> GDP + Thioredoxin (R02019, EC 1.17.4.1). Catalysed by ribonucleoside-diphosphate reductase alpha chain: BMASAVP1_1051, nrdA; ribonucleoside-diphosphate reductase beta chain: nrdB.
4. dGDP <=> dGTP. ATP + dGDP <=> ADP + dGTP (R01857, EC 2.7.4.6). Catalysed by nucleoside-diphosphate kinase: ndk.
5. New starting compound: CDP <=> dCDP. dCDP + Thioredoxin disulfide + H2O <=> Thioredoxin + CDP (R02024, EC 1.17.4.1). Catalysed by ribonucleoside-diphosphate reductase alpha chain: BMASAVP1_1051, nrdA; ribonucleoside-diphosphate reductase beta chain: nrdB.
6. dCDP <=> dCTP. ATP + dCDP <=> ADP + dCTP (R02326, EC 2.7.4.6). Catalysed by nucleoside-diphosphate kinase: ndk.
7. New starting compound: UDP <=> dUDP. dUDP + Thioredoxin disulfide + H2O <=> Thioredoxin + UDP (R02018, EC 1.17.4.1). Catalysed by ribonucleoside-diphosphate reductase alpha chain: BMASAVP1_1051, nrdA; ribonucleoside-diphosphate reductase beta chain: nrdB.
8. dUDP <=> dUTP. ATP + dUDP <=> ADP + dUTP (R02331, EC 2.7.4.6). Catalysed by nucleoside-diphosphate kinase: ndk.

[NAD biosynthesis, aspartate => quinolinate => NAD (module M00115, complete in this genome)]
1. L-Aspartate <=> Iminoaspartate. L-Aspartate + Oxygen <=> Iminoaspartate + Hydrogen peroxide (R00481, EC 1.4.3.16). Catalysed by L-aspartate oxidase: nadB (BMASAVP1_A2649). Alternatively: L-Aspartate + NAD+ <=> Iminoaspartate + NADH + H+ (R07410, EC 1.4.1.21). Catalysed by aspartate dehydrogenase: BMASAVP1_0312. Alternatively: L-Aspartate + NADP+ <=> Iminoaspartate + NADPH + H+ (R07407, EC 1.4.1.21). Catalysed by aspartate dehydrogenase: BMASAVP1_0312.
2. Iminoaspartate <=> Quinolinate. Quinolinate + 2 H2O + Orthophosphate <=> Iminoaspartate + Glycerone phosphate (R04292, EC 2.5.1.72). Catalysed by quinolinate synthase: nadA (BMASAVP1_A2651).
3. Quinolinate <=> Nicotinate D-ribonucleotide. Nicotinate D-ribonucleotide + Diphosphate + CO2 <=> Quinolinate + 5-Phospho-alpha-D-ribose 1-diphosphate (R03348, EC 2.4.2.19). Catalysed by nicotinate-nucleotide pyrophosphorylase (carboxylating): nadC (BMASAVP1_A2650).
4. Nicotinate D-ribonucleotide <=> Deamino-NAD+. ATP + Nicotinate D-ribonucleotide <=> Diphosphate + Deamino-NAD+ (R03005, EC 2.7.7.18). Catalysed by nicotinate-nucleotide adenylyltransferase: nadD (BMASAVP1_A1072).
5. Deamino-NAD+ <=> NAD+. ATP + Deamino-NAD+ + Ammonia <=> AMP + Diphosphate + NAD+ (R00189, EC 6.3.1.5). Catalysed by NAD+ synthase: nadE-2 (BMASAVP1_0588). Alternatively: ATP + Deamino-NAD+ + L-Glutamine + H2O <=> AMP + Diphosphate + NAD+ + L-Glutamate (R00257, EC 6.3.5.1). Catalysed by NAD+ synthase (glutamine-hydrolysing): nadE-1 (BMASAVP1_A2272).

[Benzoate degradation, benzoate => catechol / methylbenzoate => methylcatechol (module M00551, complete in this genome)]
1. Benzoate <=> (1R,6S)-1,6-Dihydroxycyclohexa-2,4-diene-1-carboxylate. Benzoate + NADH + H+ + Oxygen <=> (1R,6S)-1,6-Dihydroxycyclohexa-2,4-diene-1-carboxylate + NAD+ (R05621, EC 1.14.12.10). Catalysed by benzoate/toluate 1,2-dioxygenase subunit alpha: benA (BMASAVP1_1360); benzoate/toluate 1,2-dioxygenase subunit beta: benB (BMASAVP1_1359); benzoate/toluate 1,2-dioxygenase reductase component: benC (BMASAVP1_1358).
2. (1R,6S)-1,6-Dihydroxycyclohexa-2,4-diene-1-carboxylate <=> Catechol. (1R,6S)-1,6-Dihydroxycyclohexa-2,4-diene-1-carboxylate + NAD+ <=> Catechol + NADH + CO2 + H+ (R00813, EC 1.3.1.25). Catalysed by dihydroxycyclohexadiene carboxylate dehydrogenase: benD (BMASAVP1_1357).
3. New starting compound: Toluate <=> cis-1,2-Dihydroxy-4-methylcyclohexa-3,5-diene-1-carboxylate. Toluate + Oxygen + NADH + H+ <=> cis-1,2-Dihydroxy-4-methylcyclohexa-3,5-diene-1-carboxylate + NAD+ (R05290, EC 1.14.12.-). Catalysed by benzoate/toluate 1,2-dioxygenase subunit alpha: benA; benzoate/toluate 1,2-dioxygenase subunit beta: benB; benzoate/toluate 1,2-dioxygenase reductase component: benC.
4. cis-1,2-Dihydroxy-4-methylcyclohexa-3,5-diene-1-carboxylate <=> 4-Methylcatechol. cis-1,2-Dihydroxy-4-methylcyclohexa-3,5-diene-1-carboxylate + NAD+ <=> 4-Methylcatechol + CO2 + NADH + H+ (R05292, EC 1.3.1.67). Catalysed by dihydroxycyclohexadiene carboxylate dehydrogenase: benD.
5. New starting compound: o-Toluate <=> 1,2-Dihydroxy-6-methylcyclohexa-3,5-dienecarboxylate. o-Toluate + Oxygen + NADH + H+ <=> 1,2-Dihydroxy-6-methylcyclohexa-3,5-dienecarboxylate + NAD+ (R05428, EC 1.14.12.-). Catalysed by benzoate/toluate 1,2-dioxygenase subunit alpha: benA; benzoate/toluate 1,2-dioxygenase subunit beta: benB; benzoate/toluate 1,2-dioxygenase reductase component: benC.
6. 1,2-Dihydroxy-6-methylcyclohexa-3,5-dienecarboxylate <=> 2,3-Dihydroxytoluene. 1,2-Dihydroxy-6-methylcyclohexa-3,5-dienecarboxylate + NAD+ <=> 2,3-Dihydroxytoluene + NADH + CO2 + H+ (R05314, EC 1.3.1.68). Catalysed by dihydroxycyclohexadiene carboxylate dehydrogenase: benD.
7. New starting compound: m-Methylbenzoate <=> 1,6-Dihydroxy-5-methylcyclohexa-2,4-dienecarboxylate. m-Methylbenzoate + NADH + Oxygen + H+ <=> 1,6-Dihydroxy-5-methylcyclohexa-2,4-dienecarboxylate + NAD+ (R05665, EC 1.14.12.-). Catalysed by benzoate/toluate 1,2-dioxygenase subunit alpha: benA; benzoate/toluate 1,2-dioxygenase subunit beta: benB; benzoate/toluate 1,2-dioxygenase reductase component: benC.
8. 1,6-Dihydroxy-5-methylcyclohexa-2,4-dienecarboxylate <=> 2,3-Dihydroxytoluene. 1,6-Dihydroxy-5-methylcyclohexa-2,4-dienecarboxylate + NAD+ <=> 2,3-Dihydroxytoluene + CO2 + NADH + H+ (R05309, EC 1.3.1.-). Catalysed by dihydroxycyclohexadiene carboxylate dehydrogenase: benD.

[Ubiquinone biosynthesis, O2-independent, prokaryotes, chorismate (+ polyprenyl-PP) => ubiquinol (module M00989, complete in this genome)]
1. Chorismate <=> 4-Hydroxybenzoate. Reaction R01302 (BMASAVP1_1583, BMASAVP1_A1006), as in step 1 of module M00117.
2. 4-Hydroxybenzoate + all-trans-Polyprenyl diphosphate <=> 4-Hydroxy-3-polyprenylbenzoate. Reaction R05000 (ubiA), as in step 2 of module M00117.
3. 4-Hydroxy-3-polyprenylbenzoate <=> 2-Polyprenylphenol. Reaction R04985 (ubiD, ubiX), as in step 3 of module M00117.
4. 2-Polyprenylphenol <=> 2-Polyprenyl-6-hydroxyphenol. 2-Polyprenylphenol + Prephenate + Acceptor <=> 2-Polyprenyl-6-hydroxyphenol + Phenylpyruvate + CO2 + Reduced acceptor (R13439, EC 1.97.1.15). Catalysed by 2-(all-trans-polyprenyl)phenol 6-hydroxylase (prephenate) UbiU: BMASAVP1_A2389; 2-(all-trans-polyprenyl)phenol 6-hydroxylase (prephenate) UbiV: BMASAVP1_A2388.
5. 2-Polyprenyl-6-hydroxyphenol <=> 2-Polyprenyl-6-methoxyphenol. Reaction R08769 (ubiG), as in step 5 of module M00117.
6. 2-Polyprenyl-6-methoxyphenol <=> 2-Methoxy-6-all-trans-polyprenyl-1,4-benzoquinol. 2-Polyprenyl-6-methoxyphenol + Prephenate + Acceptor <=> 2-Methoxy-6-all-trans-polyprenyl-1,4-benzoquinol + Phenylpyruvate + CO2 + Reduced acceptor (R13440, EC 1.97.1.15). Catalysed by 2-(all-trans-polyprenyl)phenol 6-hydroxylase (prephenate) UbiU: BMASAVP1_A2389; 2-(all-trans-polyprenyl)phenol 6-hydroxylase (prephenate) UbiV: BMASAVP1_A2388.
7. 2-Methoxy-6-all-trans-polyprenyl-1,4-benzoquinol <=> 5-Methoxy-2-methyl-3-(all-trans-polyprenyl)benzene-1,4-diol. Reaction R09737 (ubiE), as in step 7 of module M00117.
8. 5-Methoxy-2-methyl-3-(all-trans-polyprenyl)benzene-1,4-diol <=> 3-Demethylubiquinol. 5-Methoxy-2-methyl-3-(all-trans-polyprenyl)benzene-1,4-diol + Prephenate + Acceptor <=> 3-Demethylubiquinol + Phenylpyruvate + CO2 + Reduced acceptor (R13441, EC 1.97.1.15). Catalysed by 2-(all-trans-polyprenyl)phenol 6-hydroxylase (prephenate) UbiU: BMASAVP1_A2389; 2-(all-trans-polyprenyl)phenol 6-hydroxylase (prephenate) UbiV: BMASAVP1_A2388.
9. 3-Demethylubiquinol <=> Ubiquinol. Reaction R12657 (ubiG), as in step 9 of module M00117.

[PreQ1 biosynthesis, GTP => 7-Aminomethyl-7-deazaguanine (module M00988, complete in this genome)]
1. GTP <=> Formamidopyrimidine nucleoside triphosphate. Reaction R00428 (BMASAVP1_0090, BMASAVP1_0626, folE, BMASAVP1_1514), as in step 1 of module M00126.
2. Formamidopyrimidine nucleoside triphosphate <=> 2,5-Diaminopyrimidine nucleoside triphosphate. Reaction R05046 (BMASAVP1_0090, BMASAVP1_0626, folE, BMASAVP1_1514), as in step 2 of module M00126.
3. 2,5-Diaminopyrimidine nucleoside triphosphate <=> 2,5-Diamino-6-(5'-triphosphoryl-3',4'-trihydroxy-2'-oxopentyl)-amino-4-oxopyrimidine. Reaction R05048 (BMASAVP1_0090, BMASAVP1_0626, folE, BMASAVP1_1514), as in step 3 of module M00126.
4. 2,5-Diamino-6-(5'-triphosphoryl-3',4'-trihydroxy-2'-oxopentyl)-amino-4-oxopyrimidine <=> 7,8-Dihydroneopterin 3'-triphosphate. Reaction R04639 (BMASAVP1_0090, BMASAVP1_0626, folE, BMASAVP1_1514), as in step 4 of module M00126.
5. 7,8-Dihydroneopterin 3'-triphosphate <=> 6-Carboxy-5,6,7,8-tetrahydropterin. 7,8-Dihydroneopterin 3'-triphosphate + H2O <=> 6-Carboxy-5,6,7,8-tetrahydropterin + Acetaldehyde + Triphosphate (R09959, EC 4.1.2.50). Catalysed by 6-pyruvoyltetrahydropterin/6-carboxytetrahydropterin synthase: BMASAVP1_A2793.
6. 6-Carboxy-5,6,7,8-tetrahydropterin <=> 7-Carboxy-7-carbaguanine. 6-Carboxy-5,6,7,8-tetrahydropterin <=> 7-Carboxy-7-carbaguanine + Ammonia (R10002, EC 4.3.99.3). Catalysed by 7-carboxy-7-deazaguanine synthase: BMASAVP1_A2794.
7. 7-Carboxy-7-carbaguanine <=> 7-Cyano-7-carbaguanine. 2 ATP + Ammonia + 7-Carboxy-7-carbaguanine <=> 2 AMP + 2 Diphosphate + 7-Cyano-7-carbaguanine (R09978, EC 6.3.4.20). Catalysed by 7-cyano-7-deazaguanine synthase: BMASAVP1_A2795.
8. 7-Cyano-7-carbaguanine <=> 7-Aminomethyl-7-carbaguanine. 7-Aminomethyl-7-carbaguanine + 2 NADP+ <=> 7-Cyano-7-carbaguanine + 2 NADPH + 2 H+ (R07605, EC 1.7.1.13). Catalysed by 7-cyano-7-deazaguanine reductase: queF (BMASAVP1_A2767).

[Shikimate pathway, phosphoenolpyruvate + erythrose-4P => chorismate (module M00022, complete in this genome)]
1. Phosphoenolpyruvate + D-Erythrose 4-phosphate <=> 2-Dehydro-3-deoxy-D-arabino-heptonate 7-phosphate. Phosphoenolpyruvate + D-Erythrose 4-phosphate + H2O <=> 2-Dehydro-3-deoxy-D-arabino-heptonate 7-phosphate + Orthophosphate (R01826, EC 2.5.1.54). Catalysed by 3-deoxy-7-phosphoheptulonate synthase: BMASAVP1_0386, aroG (BMASAVP1_A0486).
2. 2-Dehydro-3-deoxy-D-arabino-heptonate 7-phosphate <=> 3-Dehydroquinate. 2-Dehydro-3-deoxy-D-arabino-heptonate 7-phosphate <=> 3-Dehydroquinate + Orthophosphate (R03083, EC 4.2.3.4). Catalysed by 3-dehydroquinate synthase: aroB (BMASAVP1_A3207).
3. 3-Dehydroquinate <=> 3-Dehydroshikimate. 3-Dehydroquinate <=> 3-Dehydroshikimate + H2O (R03084, EC 4.2.1.10). Catalysed by 3-dehydroquinate dehydratase II: aroQ-2 (BMASAVP1_1753), aroQ-1 (BMASAVP1_A0421).
4. 3-Dehydroshikimate <=> Shikimate. Shikimate + NADP+ <=> 3-Dehydroshikimate + NADPH + H+ (R02413, EC 1.1.1.25). Catalysed by shikimate dehydrogenase: aroE (BMASAVP1_A0414).
5. Shikimate <=> Shikimate 3-phosphate. ATP + Shikimate <=> ADP + Shikimate 3-phosphate (R02412, EC 2.7.1.71). Catalysed by shikimate kinase: aroK (BMASAVP1_A3206).
6. Shikimate 3-phosphate <=> 5-O-(1-Carboxyvinyl)-3-phosphoshikimate. Phosphoenolpyruvate + Shikimate 3-phosphate <=> Orthophosphate + 5-O-(1-Carboxyvinyl)-3-phosphoshikimate (R03460, EC 2.5.1.19). Catalysed by 3-phosphoshikimate 1-carboxyvinyltransferase: BMASAVP1_A2574, BMASAVP1_A2710, aroA (BMASAVP1_A2711).
7. 5-O-(1-Carboxyvinyl)-3-phosphoshikimate <=> Chorismate. 5-O-(1-Carboxyvinyl)-3-phosphoshikimate <=> Chorismate + Orthophosphate (R01714, EC 4.2.3.5). Catalysed by chorismate synthase: aroC (BMASAVP1_A1481).

[Betaine degradation, bacteria, betaine => pyruvate (module M00975, complete in this genome)]
1. Betaine <=> N,N-Dimethylglycine. Betaine + NADH + H+ + Oxygen <=> N,N-Dimethylglycine + NAD+ + Formaldehyde + H2O (R13016, EC 1.14.13.251). Catalysed by glycine betaine monooxygenase A: BMASAVP1_0703; glycine betaine monooxygenase B: BMASAVP1_0702.
